One subsystem of Listeria_monocytogenes_FSL_J1-194_SEED_model (yw595/SEED), a genome-scale metabolic model of Listeria monocytogenes: 3 reactions and 3 genes.

1. (R)-S-Lactoylglutathione methylglyoxal-lyase (isomerizing), EC 4.4.1.5
   (R)-S-Lactoylglutathione <=> GSH + 2-Oxopropanal  (cytosol)
   Genes: peg.2332

2. S-(2-Hydroxyacyl)glutathione hydrolase, EC 3.1.2.6
   H2O + (R)-S-Lactoylglutathione => GSH + H+ + D-Lactate  (cytosol)
   Genes: peg.2331

3. Glycerone-phosphate phospho-lyase, EC 4.2.3.3
   Glycerone-phosphate => Phosphate + H+ + 2-Oxopropanal  (cytosol)
   Genes: peg.1932

Genes: peg.2332, peg.2331, peg.1932

Subsystem: Methylglyoxal Metabolism